Pathway: Lysine degradation - Acetobacter pasteurianus IFO 3283-26
KEGG pathway apx00310
Organism: Acetobacter pasteurianus IFO 3283-26 (Prokaryotes > Bacteria > Alphaproteobacteria > Acetobacter)
Projected from a reference pathway through KEGG orthologs, so not all of it need apply to this organism.
Only part of this genome's gene assignments is listed here.
Class: Metabolism > Amino acid metabolism

Reactions
  5-Aminopentanoate <=> 5-Oxopentanoate. 5-Aminopentanoate + 2-Oxoglutarate <=> 5-Oxopentanoate + L-Glutamate (R02274, EC 2.6.1.48). Catalysed by 4-aminobutyrate aminotransferase / (S)-3-amino-2-methylpropionate transaminase / 5-aminovalerate transaminase: APA26_25330.
  5-Oxopentanoate <=> Glutarate. 5-Oxopentanoate + NAD+ + H2O <=> Glutarate + NADH + H+ (R02401, EC 1.2.1.20). Catalysed by succinate-semialdehyde dehydrogenase / glutarate-semialdehyde dehydrogenase: APA26_00240, APA26_13150, APA26_20540, APA26_22400, APA26_40440.
  Delta1-Piperideine-2-carboxylate => L-Pipecolate. L-Pipecolate + NADP+ <=> Delta1-Piperideine-2-carboxylate + NADPH + H+ (R02203, EC 1.5.1.1). Catalysed by 1-piperideine-2-carboxylate/1-pyrroline-2-carboxylate reductase [NAD(P)H]: APA26_08140.
  [Dihydrolipoyllysine-residue succinyltransferase] S-glutaryldihydrolipoyllysine => Glutaryl-CoA. Glutaryl-CoA + Enzyme N6-(dihydrolipoyl)lysine <=> CoA + [Dihydrolipoyllysine-residue succinyltransferase] S-glutaryldihydrolipoyllysine (R02571, EC 2.3.1.61). Catalysed by 2-oxoglutarate dehydrogenase E2 component (dihydrolipoamide succinyltransferase): APA26_07670.
  Enzyme N6-(dihydrolipoyl)lysine => Enzyme N6-(lipoyl)lysine. Enzyme N6-(dihydrolipoyl)lysine + NAD+ <=> Enzyme N6-(lipoyl)lysine + NADH + H+ (R07618, EC 1.8.1.4). Catalysed by dihydrolipoyl dehydrogenase: APA26_07680, APA26_12150.
  5-Aminopentanal => 5-Aminopentanoate. 5-Aminopentanal + NAD+ + H2O <=> 5-Aminopentanoate + NADH + H+ (R12215, EC 1.2.1.19). Catalysed by aminobutyraldehyde dehydrogenase: APA26_22210.
  L-Lysine <=> (3S)-3,6-Diaminohexanoate (R00461, EC 5.4.3.2). Catalysed by lysine 2,3-aminomutase: APA26_02760.
  Acetoacetate + Butanoyl-CoA => Acetoacetyl-CoA. Butanoyl-CoA + Acetoacetate <=> Butanoic acid + Acetoacetyl-CoA (R01365, EC 2.8.3.9). Catalysed by acetate CoA/acetoacetate CoA-transferase beta subunit: APA26_05690.
  Delta1-Piperideine-2-carboxylate => L-Pipecolate. L-Pipecolate + NAD+ <=> Delta1-Piperideine-2-carboxylate + NADH + H+ (R02201, EC 1.5.1.1). Catalysed by 1-piperideine-2-carboxylate/1-pyrroline-2-carboxylate reductase [NAD(P)H]: APA26_08140.
  4-Trimethylammoniobutanal => 4-Trimethylammoniobutanoate. 4-Trimethylammoniobutanal + NAD+ + H2O <=> 4-Trimethylammoniobutanoate + NADH + H+ (R03283, EC 1.2.1.3). Catalysed by aldehyde dehydrogenase (NAD+): APA26_20430.
